NAD metabolism in Fusobacterium nucleatum subsp. vincentii 4_1_13
Subsystem of AGORA 1.03 Fusobacterium nucleatum subsp. vincentii 4_1_13, a genome-scale metabolic model of Fusobacterium nucleatum subsp. vincentii 4_1_13. It holds 17 reactions and 9 genes.

reaction | equation | compartment | EC | gene rule | PMID
ASPO1: L-aspartate oxidase | L-aspartate(1-) + H2O + O2 → Hydrogen peroxide + Ammonium + Oxaloacetate | cytosol | 1.4.3.16, 1.4.3.2 | 469606.3.peg.1995 | -
ASPO5: L-aspartate oxidase | L-aspartate(1-) + Fumarate → H+ + Iminoaspartate + Succinate | cytosol | 1.5.99 | - | -
QULNS: quinolinate synthase | Dihydroxyacetone phosphate + Iminoaspartate → 2 H2O + phosphate + quinolinate(2-) | cytosol | 2.5.1.72 | 469606.3.peg.1996 | -
NNDPR: Nicotinate-Nucleotide Diphosphorylase (Carboxylating) | 2 H+ + 5-Phospho-alpha-D-ribose 1-diphosphate + quinolinate(2-) → CO2 + Nicotinate D-ribonucleotide + Diphosphate | cytosol | 2.4.2.19 | 469606.3.peg.1994 | -
NNATr: Nicotinate-Nucleotide Adenylyltransferase | ATP + H+ + Nicotinate D-ribonucleotide → Deamino-NAD+ + Diphosphate | cytosol | 2.7.7.1, 2.7.7.18 | 469606.3.peg.1526 | -
NADS1: NAD synthase (nh3) | ATP + Deamino-NAD+ + Ammonium → AMP + H+ + NAD+ + Diphosphate | cytosol | 6.3.1.5, 6.3.5.1 | 469606.3.peg.263 | -
NADS2: NAD Synthase (Glutamine-Hydrolysing) | ATP + Deamino-NAD+ + L-glutamine + H2O → AMP + L-glutamate(1-) + H+ + NAD+ + Diphosphate | cytosol | 6.3.5.1 | - | -
NNDMBRT: Nicotinate-nucleotide dimethylbenzimidazole phosphoribosyltransferase | 5,6-Dimethylbenzimidazole + Nicotinate D-ribonucleotide → N1-(5-Phospho-alpha-D-ribosyl)-5,6-dimethylbenzimidazole + H+ + Nicotinate | cytosol | 2.4.2.21 | 469606.3.peg.1323 | -
NAPRT: NAPRTase | H+ + Nicotinate + 5-Phospho-alpha-D-ribose 1-diphosphate → Nicotinate D-ribonucleotide + Diphosphate | cytosol | 2.4.2.11 | 469606.3.peg.443 | -
NP1_r: nucleotide phosphatase | H+ + Nicotinate + alpha-D-Ribose 1-phosphate ⇌ Nicotinate D-ribonucleoside + phosphate | cytosol | 2.4.2.1 | 469606.3.peg.2 | -
ASPO6: L-aspartate oxidase | L-aspartate(1-) + O2 → Hydrogen peroxide + H+ + Iminoaspartate | cytosol | 1.4.3.16 | 469606.3.peg.1995 | -
ASPO7: L-aspartate oxidase | L-aspartate(1-) + FMN → Reduced FMN + H+ + Iminoaspartate | cytosol | - | 469606.3.peg.1995 | -
NADK: NAD Kinase | ATP + NAD+ → ADP + H+ + NADP+ | cytosol | 2.7.1.23 | 469606.3.peg.588 | -
NADK2: NAD kinase (dTTP) | dTTP + NAD+ → dTDP + H+ + NADP+ | cytosol | 2.7.1.23 | 469606.3.peg.588 | -
NADN: NAD Nucleosidase | H2O + NAD+ → ADPribose + H+ + Nicotinamide | cytosol | 3.2.2.5, 3.2.2.6, 3.5.1.- | - | -
NNAM: nicotinamidase | H2O + Nicotinamide → Nicotinate + Ammonium | cytosol | 3.5.1.19 | - | -
PNP: Purine-Nucleoside Phosphorylase | phosphate + N-Ribosylnicotinamide ⇌ H+ + Nicotinamide + alpha-D-Ribose 1-phosphate | cytosol | 2.4.2, 2.4.2.1 | 469606.3.peg.2 | -

Genes: 469606.3.peg.1995, 469606.3.peg.588, 469606.3.peg.263, 469606.3.peg.443, 469606.3.peg.1526, 469606.3.peg.1323, 469606.3.peg.1994, 469606.3.peg.2, 469606.3.peg.1996